Metabolic pathways - Pygoscelis adeliae (Adelie penguin) (part 1 of 12)
KEGG pathway padl01100
Organism: Pygoscelis adeliae (Adelie penguin) (Eukaryotes > Animals > Birds > other Neoaves)
Derived from the reference map by orthology, which does not show that the pathway is active here.
Only part of this genome's gene assignments is listed here.
Class: Pathway map

Fatty acid biosynthesis, elongation (module M00083, complete in this genome)
1. Acetyl-[acyl-carrier protein] + Malonyl-[acyl-carrier protein] <=> Acetoacetyl-[acp]. Acetyl-[acyl-carrier protein] + Malonyl-[acyl-carrier protein] <=> Acetoacetyl-[acp] + CO2 + Acyl-carrier protein (R04355, EC 2.3.1.179, 2.3.1.85). Catalysed by fatty acid synthase, animal type: FASN (103917422); 3-oxoacyl-[acyl-carrier-protein] synthase II: OXSM (103917079).
2. Acetoacetyl-[acp] <=> (3R)-3-Hydroxybutanoyl-[acyl-carrier protein]. (3R)-3-Hydroxybutanoyl-[acyl-carrier protein] + NADP+ <=> Acetoacetyl-[acp] + NADPH + H+ (R04533, EC 2.3.1.85, 1.1.1.-). Catalysed by fatty acid synthase, animal type: FASN; carbonyl reductase 4 / 3-oxoacyl-[acyl-carrier protein] reductase beta subunit: CBR4 (103922556).
3. (3R)-3-Hydroxybutanoyl-[acyl-carrier protein] <=> But-2-enoyl-[acyl-carrier protein]. (3R)-3-Hydroxybutanoyl-[acyl-carrier protein] <=> But-2-enoyl-[acyl-carrier protein] + H2O (R04428, EC 2.3.1.85, 4.2.1.-). Catalysed by fatty acid synthase, animal type: FASN; 3-hydroxyacyl-thioester dehydratase, animal type: 103918910.
4. But-2-enoyl-[acyl-carrier protein] <=> Butyryl-[acp]. Butyryl-[acp] + NADP+ <=> But-2-enoyl-[acyl-carrier protein] + NADPH + H+ (R04430, EC 2.3.1.85, 1.3.1.-). Catalysed by fatty acid synthase, animal type: FASN; mitochondrial enoyl-[acyl-carrier protein] reductase / trans-2-enoyl-CoA reductase: MECR (103915440).
5. Butyryl-[acp] + Malonyl-[acyl-carrier protein] <=> 3-Oxohexanoyl-[acp]. Butyryl-[acp] + Malonyl-[acyl-carrier protein] <=> 3-Oxohexanoyl-[acp] + CO2 + Acyl-carrier protein (R04952, EC 2.3.1.179, 2.3.1.85). Catalysed by fatty acid synthase, animal type: FASN; 3-oxoacyl-[acyl-carrier-protein] synthase II: OXSM.
6. 3-Oxohexanoyl-[acp] <=> (3R)-3-Hydroxyhexanoyl-[acyl-carrier protein]. (3R)-3-Hydroxyhexanoyl-[acyl-carrier protein] + NADP+ <=> 3-Oxohexanoyl-[acp] + NADPH + H+ (R04953, EC 2.3.1.85, 1.1.1.-). Catalysed by fatty acid synthase, animal type: FASN; carbonyl reductase 4 / 3-oxoacyl-[acyl-carrier protein] reductase beta subunit: CBR4.
7. (3R)-3-Hydroxyhexanoyl-[acyl-carrier protein] <=> trans-Hex-2-enoyl-[acp]. (3R)-3-Hydroxyhexanoyl-[acyl-carrier protein] <=> trans-Hex-2-enoyl-[acp] + H2O (R04954, EC 2.3.1.85, 4.2.1.-). Catalysed by fatty acid synthase, animal type: FASN; 3-hydroxyacyl-thioester dehydratase, animal type: 103918910.
8. trans-Hex-2-enoyl-[acp] <=> Hexanoyl-[acp]. Hexanoyl-[acp] + NADP+ <=> trans-Hex-2-enoyl-[acp] + NADPH + H+ (R04956, EC 2.3.1.85, 1.3.1.-). Catalysed by fatty acid synthase, animal type: FASN; mitochondrial enoyl-[acyl-carrier protein] reductase / trans-2-enoyl-CoA reductase: MECR.
9. Hexanoyl-[acp] + Malonyl-[acyl-carrier protein] <=> 3-Oxooctanoyl-[acp]. Hexanoyl-[acp] + Malonyl-[acyl-carrier protein] <=> 3-Oxooctanoyl-[acp] + CO2 + Acyl-carrier protein (R04957, EC 2.3.1.179, 2.3.1.85). Catalysed by fatty acid synthase, animal type: FASN; 3-oxoacyl-[acyl-carrier-protein] synthase II: OXSM.
10. 3-Oxooctanoyl-[acp] <=> (3R)-3-Hydroxyoctanoyl-[acyl-carrier protein]. (3R)-3-Hydroxyoctanoyl-[acyl-carrier protein] + NADP+ <=> 3-Oxooctanoyl-[acp] + NADPH + H+ (R04536, EC 2.3.1.85, 1.1.1.-). Catalysed by fatty acid synthase, animal type: FASN; carbonyl reductase 4 / 3-oxoacyl-[acyl-carrier protein] reductase beta subunit: CBR4.
11. (3R)-3-Hydroxyoctanoyl-[acyl-carrier protein] <=> trans-Oct-2-enoyl-[acp]. (3R)-3-Hydroxyoctanoyl-[acyl-carrier protein] <=> trans-Oct-2-enoyl-[acp] + H2O (R04537, EC 2.3.1.85, 4.2.1.-). Catalysed by fatty acid synthase, animal type: FASN; 3-hydroxyacyl-thioester dehydratase, animal type: 103918910.
12. trans-Oct-2-enoyl-[acp] <=> Octanoyl-[acp]. Octanoyl-[acp] + NADP+ <=> trans-Oct-2-enoyl-[acp] + NADPH + H+ (R04959, EC 2.3.1.85, 1.3.1.-). Catalysed by fatty acid synthase, animal type: FASN; mitochondrial enoyl-[acyl-carrier protein] reductase / trans-2-enoyl-CoA reductase: MECR.
13. Octanoyl-[acp] + Malonyl-[acyl-carrier protein] <=> 3-Oxodecanoyl-[acp]. Octanoyl-[acp] + Malonyl-[acyl-carrier protein] <=> 3-Oxodecanoyl-[acp] + CO2 + Acyl-carrier protein (R04960, EC 2.3.1.179, 2.3.1.85). Catalysed by fatty acid synthase, animal type: FASN; 3-oxoacyl-[acyl-carrier-protein] synthase II: OXSM.
14. 3-Oxodecanoyl-[acp] <=> (3R)-3-Hydroxydecanoyl-[acyl-carrier protein]. (3R)-3-Hydroxydecanoyl-[acyl-carrier protein] + NADP+ <=> 3-Oxodecanoyl-[acp] + NADPH (R04534, EC 2.3.1.85, 1.1.1.-). Catalysed by fatty acid synthase, animal type: FASN; carbonyl reductase 4 / 3-oxoacyl-[acyl-carrier protein] reductase beta subunit: CBR4.
15. (3R)-3-Hydroxydecanoyl-[acyl-carrier protein] <=> trans-Dec-2-enoyl-[acp]. (3R)-3-Hydroxydecanoyl-[acyl-carrier protein] <=> trans-Dec-2-enoyl-[acp] + H2O (R04535, EC 2.3.1.85, 4.2.1.-). Catalysed by fatty acid synthase, animal type: FASN; 3-hydroxyacyl-thioester dehydratase, animal type: 103918910.
16. trans-Dec-2-enoyl-[acp] <=> Decanoyl-[acp]. Decanoyl-[acp] + NADP+ <=> trans-Dec-2-enoyl-[acp] + NADPH + H+ (R04962, EC 2.3.1.85, 1.3.1.-). Catalysed by fatty acid synthase, animal type: FASN; mitochondrial enoyl-[acyl-carrier protein] reductase / trans-2-enoyl-CoA reductase: MECR.
17. Decanoyl-[acp] + Malonyl-[acyl-carrier protein] <=> 3-Oxododecanoyl-[acp]. Decanoyl-[acp] + Malonyl-[acyl-carrier protein] <=> 3-Oxododecanoyl-[acp] + CO2 + Acyl-carrier protein (R04963, EC 2.3.1.179, 2.3.1.85). Catalysed by fatty acid synthase, animal type: FASN; 3-oxoacyl-[acyl-carrier-protein] synthase II: OXSM.
18. 3-Oxododecanoyl-[acp] <=> (3R)-3-Hydroxydodecanoyl-[acyl-carrier protein]. (3R)-3-Hydroxydodecanoyl-[acyl-carrier protein] + NADP+ <=> 3-Oxododecanoyl-[acp] + NADPH + H+ (R04964, EC 2.3.1.85, 1.1.1.-). Catalysed by fatty acid synthase, animal type: FASN; carbonyl reductase 4 / 3-oxoacyl-[acyl-carrier protein] reductase beta subunit: CBR4.
19. (3R)-3-Hydroxydodecanoyl-[acyl-carrier protein] <=> trans-Dodec-2-enoyl-[acp]. (3R)-3-Hydroxydodecanoyl-[acyl-carrier protein] <=> trans-Dodec-2-enoyl-[acp] + H2O (R04965, EC 2.3.1.85, 4.2.1.-). Catalysed by fatty acid synthase, animal type: FASN; 3-hydroxyacyl-thioester dehydratase, animal type: 103918910.
20. trans-Dodec-2-enoyl-[acp] <=> Dodecanoyl-[acyl-carrier protein]. Dodecanoyl-[acyl-carrier protein] + NADP+ <=> trans-Dodec-2-enoyl-[acp] + NADPH + H+ (R04725, EC 2.3.1.85, 1.3.1.-). Catalysed by fatty acid synthase, animal type: FASN; mitochondrial enoyl-[acyl-carrier protein] reductase / trans-2-enoyl-CoA reductase: MECR.
21. Dodecanoyl-[acyl-carrier protein] + Malonyl-[acyl-carrier protein] <=> 3-Oxotetradecanoyl-[acp]. Dodecanoyl-[acyl-carrier protein] + Malonyl-[acyl-carrier protein] <=> 3-Oxotetradecanoyl-[acp] + CO2 + Acyl-carrier protein (R04726, EC 2.3.1.179, 2.3.1.85). Catalysed by fatty acid synthase, animal type: FASN; 3-oxoacyl-[acyl-carrier-protein] synthase II: OXSM.
22. 3-Oxotetradecanoyl-[acp] <=> (3R)-3-Hydroxytetradecanoyl-[acyl-carrier protein]. (3R)-3-Hydroxytetradecanoyl-[acyl-carrier protein] + NADP+ <=> 3-Oxotetradecanoyl-[acp] + NADPH + H+ (R04566, EC 2.3.1.85, 1.1.1.-). Catalysed by fatty acid synthase, animal type: FASN; carbonyl reductase 4 / 3-oxoacyl-[acyl-carrier protein] reductase beta subunit: CBR4.
23. (3R)-3-Hydroxytetradecanoyl-[acyl-carrier protein] <=> trans-Tetradec-2-enoyl-[acp]. (3R)-3-Hydroxytetradecanoyl-[acyl-carrier protein] <=> trans-Tetradec-2-enoyl-[acp] + H2O (R04568, EC 2.3.1.85, 4.2.1.-). Catalysed by fatty acid synthase, animal type: FASN; 3-hydroxyacyl-thioester dehydratase, animal type: 103918910.
24. trans-Tetradec-2-enoyl-[acp] <=> Tetradecanoyl-[acp]. Tetradecanoyl-[acp] + NADP+ <=> trans-Tetradec-2-enoyl-[acp] + NADPH + H+ (R04967, EC 2.3.1.85, 1.3.1.-). Catalysed by fatty acid synthase, animal type: FASN; mitochondrial enoyl-[acyl-carrier protein] reductase / trans-2-enoyl-CoA reductase: MECR.
25. Tetradecanoyl-[acp] + Malonyl-[acyl-carrier protein] <=> 3-Oxohexadecanoyl-[acp]. Tetradecanoyl-[acp] + Malonyl-[acyl-carrier protein] <=> 3-Oxohexadecanoyl-[acp] + CO2 + Acyl-carrier protein (R04968, EC 2.3.1.179, 2.3.1.85). Catalysed by fatty acid synthase, animal type: FASN; 3-oxoacyl-[acyl-carrier-protein] synthase II: OXSM.
26. 3-Oxohexadecanoyl-[acp] <=> (3R)-3-Hydroxypalmitoyl-[acyl-carrier protein]. (3R)-3-Hydroxypalmitoyl-[acyl-carrier protein] + NADP+ <=> 3-Oxohexadecanoyl-[acp] + NADPH + H+ (R04543, EC 2.3.1.85, 1.1.1.-). Catalysed by fatty acid synthase, animal type: FASN; carbonyl reductase 4 / 3-oxoacyl-[acyl-carrier protein] reductase beta subunit: CBR4.
27. (3R)-3-Hydroxypalmitoyl-[acyl-carrier protein] <=> trans-Hexadec-2-enoyl-[acp]. (3R)-3-Hydroxypalmitoyl-[acyl-carrier protein] <=> trans-Hexadec-2-enoyl-[acp] + H2O (R04544, EC 2.3.1.85, 4.2.1.-). Catalysed by fatty acid synthase, animal type: FASN; 3-hydroxyacyl-thioester dehydratase, animal type: 103918910.
28. trans-Hexadec-2-enoyl-[acp] <=> Hexadecanoyl-[acp]. Hexadecanoyl-[acp] + NADP+ <=> trans-Hexadec-2-enoyl-[acp] + NADPH + H+ (R04970, EC 2.3.1.85, 1.3.1.-). Catalysed by fatty acid synthase, animal type: FASN; mitochondrial enoyl-[acyl-carrier protein] reductase / trans-2-enoyl-CoA reductase: MECR.

beta-Oxidation (module M00087, complete in this genome)
1. Palmitoyl-CoA <=> trans-Hexadec-2-enoyl-CoA. Palmitoyl-CoA + FAD <=> trans-Hexadec-2-enoyl-CoA + FADH2 (R01279, EC 1.3.3.6, 1.3.8.7, 1.3.8.8). Catalysed by acyl-CoA oxidase: ACOX1 (103917481), ACOX3 (103920941); acyl-CoA dehydrogenase: ACADM (103913986), 103915499; long-chain-acyl-CoA dehydrogenase: ACADL (103921668).
2. trans-Hexadec-2-enoyl-CoA <=> (S)-3-Hydroxyhexadecanoyl-CoA. (S)-3-Hydroxyhexadecanoyl-CoA <=> trans-Hexadec-2-enoyl-CoA + H2O (R04738, EC 4.2.1.17). Catalysed by enoyl-CoA hydratase: ECHS1 (103924293); enoyl-CoA hydratase / 3-hydroxyacyl-CoA dehydrogenase / 3,2-trans-enoyl-CoA isomerase: EHHADH (103916934); enoyl-CoA hydratase / long-chain 3-hydroxyacyl-CoA dehydrogenase: HADHA (103923913).
3. (S)-3-Hydroxyhexadecanoyl-CoA <=> 3-Oxopalmitoyl-CoA. (S)-3-Hydroxyhexadecanoyl-CoA + NAD+ <=> 3-Oxopalmitoyl-CoA + NADH + H+ (R04737, EC 1.1.1.211, 1.1.1.35). Catalysed by 3-hydroxyacyl-CoA dehydrogenase: HADH (103919565); enoyl-CoA hydratase / 3-hydroxyacyl-CoA dehydrogenase / 3,2-trans-enoyl-CoA isomerase: EHHADH; enoyl-CoA hydratase / long-chain 3-hydroxyacyl-CoA dehydrogenase: HADHA.
4. 3-Oxopalmitoyl-CoA <=> Tetradecanoyl-CoA + Acetyl-CoA. Tetradecanoyl-CoA + Acetyl-CoA <=> CoA + 3-Oxopalmitoyl-CoA (R03991, EC 2.3.1.16). Catalysed by acetyl-CoA acyltransferase 2: ACAA2 (103919461); acetyl-CoA acyltransferase: HADHB (103923906).
5. Tetradecanoyl-CoA <=> trans-Tetradec-2-enoyl-CoA. Tetradecanoyl-CoA + FAD <=> trans-Tetradec-2-enoyl-CoA + FADH2 (R03990, EC 1.3.3.6, 1.3.8.7, 1.3.8.8). Catalysed by acyl-CoA oxidase: ACOX1, ACOX3; acyl-CoA dehydrogenase: ACADM, 103915499; long-chain-acyl-CoA dehydrogenase: ACADL.
6. trans-Tetradec-2-enoyl-CoA <=> (S)-3-Hydroxytetradecanoyl-CoA. (S)-3-Hydroxytetradecanoyl-CoA <=> trans-Tetradec-2-enoyl-CoA + H2O (R04740, EC 4.2.1.17). Catalysed by enoyl-CoA hydratase: ECHS1; enoyl-CoA hydratase / 3-hydroxyacyl-CoA dehydrogenase / 3,2-trans-enoyl-CoA isomerase: EHHADH; enoyl-CoA hydratase / long-chain 3-hydroxyacyl-CoA dehydrogenase: HADHA.
7. (S)-3-Hydroxytetradecanoyl-CoA <=> 3-Oxotetradecanoyl-CoA. (S)-3-Hydroxytetradecanoyl-CoA + NAD+ <=> 3-Oxotetradecanoyl-CoA + NADH (R04739, EC 1.1.1.211, 1.1.1.35). Catalysed by 3-hydroxyacyl-CoA dehydrogenase: HADH; enoyl-CoA hydratase / 3-hydroxyacyl-CoA dehydrogenase / 3,2-trans-enoyl-CoA isomerase: EHHADH; enoyl-CoA hydratase / long-chain 3-hydroxyacyl-CoA dehydrogenase: HADHA.
8. 3-Oxotetradecanoyl-CoA <=> Lauroyl-CoA + Acetyl-CoA. Lauroyl-CoA + Acetyl-CoA <=> CoA + 3-Oxotetradecanoyl-CoA (R03858, EC 2.3.1.16). Catalysed by acetyl-CoA acyltransferase 2: ACAA2; acetyl-CoA acyltransferase: HADHB.
9. Lauroyl-CoA <=> 2-trans-Dodecenoyl-CoA. Lauroyl-CoA + FAD <=> 2-trans-Dodecenoyl-CoA + FADH2 (R03857, EC 1.3.3.6, 1.3.8.7, 1.3.8.8). Catalysed by acyl-CoA oxidase: ACOX1, ACOX3; acyl-CoA dehydrogenase: ACADM, 103915499; long-chain-acyl-CoA dehydrogenase: ACADL.
10. 2-trans-Dodecenoyl-CoA <=> (S)-3-Hydroxydodecanoyl-CoA. (S)-3-Hydroxydodecanoyl-CoA <=> 2-trans-Dodecenoyl-CoA + H2O (R04170, EC 4.2.1.17). Catalysed by enoyl-CoA hydratase: ECHS1; enoyl-CoA hydratase / 3-hydroxyacyl-CoA dehydrogenase / 3,2-trans-enoyl-CoA isomerase: EHHADH; enoyl-CoA hydratase / long-chain 3-hydroxyacyl-CoA dehydrogenase: HADHA.
11. (S)-3-Hydroxydodecanoyl-CoA <=> 3-Oxododecanoyl-CoA. (S)-3-Hydroxydodecanoyl-CoA + NAD+ <=> 3-Oxododecanoyl-CoA + NADH + H+ (R04741, EC 1.1.1.211, 1.1.1.35). Catalysed by 3-hydroxyacyl-CoA dehydrogenase: HADH; enoyl-CoA hydratase / 3-hydroxyacyl-CoA dehydrogenase / 3,2-trans-enoyl-CoA isomerase: EHHADH; enoyl-CoA hydratase / long-chain 3-hydroxyacyl-CoA dehydrogenase: HADHA.
12. 3-Oxododecanoyl-CoA <=> Decanoyl-CoA + Acetyl-CoA. Decanoyl-CoA + Acetyl-CoA <=> CoA + 3-Oxododecanoyl-CoA (R04742, EC 2.3.1.16). Catalysed by acetyl-CoA acyltransferase 2: ACAA2; acetyl-CoA acyltransferase: HADHB.
13. Decanoyl-CoA <=> trans-Dec-2-enoyl-CoA. Decanoyl-CoA + FAD <=> trans-Dec-2-enoyl-CoA + FADH2 (R04754, EC 1.3.3.6, 1.3.8.7, 1.3.8.8). Catalysed by acyl-CoA oxidase: ACOX1, ACOX3; acyl-CoA dehydrogenase: ACADM, 103915499; long-chain-acyl-CoA dehydrogenase: ACADL.
14. trans-Dec-2-enoyl-CoA <=> (S)-Hydroxydecanoyl-CoA. (S)-Hydroxydecanoyl-CoA <=> trans-Dec-2-enoyl-CoA + H2O (R04744, EC 4.2.1.17). Catalysed by enoyl-CoA hydratase: ECHS1; enoyl-CoA hydratase / 3-hydroxyacyl-CoA dehydrogenase / 3,2-trans-enoyl-CoA isomerase: EHHADH; enoyl-CoA hydratase / long-chain 3-hydroxyacyl-CoA dehydrogenase: HADHA.
15. (S)-Hydroxydecanoyl-CoA <=> 3-Oxodecanoyl-CoA. (S)-Hydroxydecanoyl-CoA + NAD+ <=> 3-Oxodecanoyl-CoA + NADH + H+ (R04743, EC 1.1.1.211, 1.1.1.35). Catalysed by 3-hydroxyacyl-CoA dehydrogenase: HADH; enoyl-CoA hydratase / 3-hydroxyacyl-CoA dehydrogenase / 3,2-trans-enoyl-CoA isomerase: EHHADH; enoyl-CoA hydratase / long-chain 3-hydroxyacyl-CoA dehydrogenase: HADHA.
16. 3-Oxodecanoyl-CoA <=> Octanoyl-CoA + Acetyl-CoA. Octanoyl-CoA + Acetyl-CoA <=> CoA + 3-Oxodecanoyl-CoA (R03778, EC 2.3.1.16). Catalysed by acetyl-CoA acyltransferase 2: ACAA2; acetyl-CoA acyltransferase: HADHB.
17. Octanoyl-CoA <=> trans-Oct-2-enoyl-CoA. Octanoyl-CoA + FAD <=> trans-Oct-2-enoyl-CoA + FADH2 (R03777, EC 1.3.3.6, 1.3.8.7, 1.3.8.8). Catalysed by acyl-CoA oxidase: ACOX1, ACOX3; acyl-CoA dehydrogenase: ACADM, 103915499; long-chain-acyl-CoA dehydrogenase: ACADL.
18. trans-Oct-2-enoyl-CoA <=> (S)-3-Hydroxyoctanoyl-CoA. (S)-3-Hydroxyoctanoyl-CoA <=> trans-Oct-2-enoyl-CoA + H2O (R04746, EC 4.2.1.17). Catalysed by enoyl-CoA hydratase: ECHS1; enoyl-CoA hydratase / 3-hydroxyacyl-CoA dehydrogenase / 3,2-trans-enoyl-CoA isomerase: EHHADH; enoyl-CoA hydratase / long-chain 3-hydroxyacyl-CoA dehydrogenase: HADHA.
19. (S)-3-Hydroxyoctanoyl-CoA <=> 3-Oxooctanoyl-CoA. (S)-3-Hydroxyoctanoyl-CoA + NAD+ <=> 3-Oxooctanoyl-CoA + NADH + H+ (R04745, EC 1.1.1.211, 1.1.1.35). Catalysed by 3-hydroxyacyl-CoA dehydrogenase: HADH; enoyl-CoA hydratase / 3-hydroxyacyl-CoA dehydrogenase / 3,2-trans-enoyl-CoA isomerase: EHHADH; enoyl-CoA hydratase / long-chain 3-hydroxyacyl-CoA dehydrogenase: HADHA.
20. 3-Oxooctanoyl-CoA <=> Hexanoyl-CoA + Acetyl-CoA. Hexanoyl-CoA + Acetyl-CoA <=> CoA + 3-Oxooctanoyl-CoA (R04747, EC 2.3.1.16). Catalysed by acetyl-CoA acyltransferase 2: ACAA2; acetyl-CoA acyltransferase: HADHB.
21. Hexanoyl-CoA <=> trans-Hex-2-enoyl-CoA. Hexanoyl-CoA + FAD <=> trans-Hex-2-enoyl-CoA + FADH2 (R04751, EC 1.3.3.6, 1.3.8.1, 1.3.8.5, 1.3.8.7, 1.3.8.8). Catalysed by acyl-CoA oxidase: ACOX1, ACOX3; butyryl-CoA dehydrogenase: ACADS (103922688); acyl-CoA dehydrogenase: ACADM, 103915499; long-chain-acyl-CoA dehydrogenase: ACADL; short-chain 2-methylacyl-CoA dehydrogenase: ACADSB (103918535).
22. trans-Hex-2-enoyl-CoA <=> (S)-Hydroxyhexanoyl-CoA. (S)-Hydroxyhexanoyl-CoA <=> trans-Hex-2-enoyl-CoA + H2O (R04749, EC 4.2.1.17). Catalysed by enoyl-CoA hydratase: ECHS1; enoyl-CoA hydratase / 3-hydroxyacyl-CoA dehydrogenase / 3,2-trans-enoyl-CoA isomerase: EHHADH; enoyl-CoA hydratase / long-chain 3-hydroxyacyl-CoA dehydrogenase: HADHA.
23. (S)-Hydroxyhexanoyl-CoA <=> 3-Oxohexanoyl-CoA. (S)-Hydroxyhexanoyl-CoA + NAD+ <=> 3-Oxohexanoyl-CoA + NADH + H+ (R04748, EC 1.1.1.211, 1.1.1.35). Catalysed by 3-hydroxyacyl-CoA dehydrogenase: HADH; enoyl-CoA hydratase / 3-hydroxyacyl-CoA dehydrogenase / 3,2-trans-enoyl-CoA isomerase: EHHADH; enoyl-CoA hydratase / long-chain 3-hydroxyacyl-CoA dehydrogenase: HADHA.
24. 3-Oxohexanoyl-CoA <=> Butanoyl-CoA + Acetyl-CoA. Acetyl-CoA + Butanoyl-CoA <=> CoA + 3-Oxohexanoyl-CoA (R01177, EC 2.3.1.16, 2.3.1.9). Catalysed by acetyl-CoA C-acetyltransferase: ACAT2 (103918231), ACAT1 (103926418); acetyl-CoA acyltransferase 2: ACAA2; acetyl-CoA acyltransferase: HADHB.
25. Butanoyl-CoA <=> Crotonoyl-CoA. Butanoyl-CoA + FAD <=> FADH2 + Crotonoyl-CoA (R01175, EC 1.3.3.6, 1.3.8.1, 1.3.8.7). Catalysed by acyl-CoA oxidase: ACOX1, ACOX3; butyryl-CoA dehydrogenase: ACADS; acyl-CoA dehydrogenase: ACADM, 103915499; short-chain 2-methylacyl-CoA dehydrogenase: ACADSB.
26. Crotonoyl-CoA <=> (S)-3-Hydroxybutanoyl-CoA. (S)-3-Hydroxybutanoyl-CoA <=> Crotonoyl-CoA + H2O (R03026, EC 4.2.1.17). Catalysed by enoyl-CoA hydratase: ECHS1; enoyl-CoA hydratase / 3-hydroxyacyl-CoA dehydrogenase / 3,2-trans-enoyl-CoA isomerase: EHHADH; enoyl-CoA hydratase / long-chain 3-hydroxyacyl-CoA dehydrogenase: HADHA.
27. (S)-3-Hydroxybutanoyl-CoA <=> Acetoacetyl-CoA. (S)-3-Hydroxybutanoyl-CoA + NAD+ <=> Acetoacetyl-CoA + NADH + H+ (R01975, EC 1.1.1.35). Catalysed by 3-hydroxyacyl-CoA dehydrogenase: HADH; enoyl-CoA hydratase / 3-hydroxyacyl-CoA dehydrogenase / 3,2-trans-enoyl-CoA isomerase: EHHADH.
28. Acetoacetyl-CoA <=> Acetyl-CoA. 2 Acetyl-CoA <=> CoA + Acetoacetyl-CoA (R00238, EC 2.3.1.16, 2.3.1.9). Catalysed by acetyl-CoA C-acetyltransferase: ACAT2, ACAT1; acetyl-CoA acyltransferase 2: ACAA2; acetyl-CoA acyltransferase: HADHB.

Fatty acid elongation in mitochondria (module M00085, complete in this genome)
1. Acyl-CoA + Acetyl-CoA => 3-Oxoacyl-CoA. Acyl-CoA + Acetyl-CoA <=> CoA + 3-Oxoacyl-CoA (R00391, EC 2.3.1.16). Catalysed by acetyl-CoA acyltransferase 2: ACAA2; acetyl-CoA acyltransferase: HADHB.
2. 3-Oxoacyl-CoA => (3S)-3-Hydroxyacyl-CoA. (3S)-3-Hydroxyacyl-CoA + NAD+ <=> 3-Oxoacyl-CoA + NADH + H+ (R01778, EC 1.1.1.211, 1.1.1.35). Catalysed by 3-hydroxyacyl-CoA dehydrogenase: HADH; enoyl-CoA hydratase / long-chain 3-hydroxyacyl-CoA dehydrogenase: HADHA.
3. (3S)-3-Hydroxyacyl-CoA => trans-2,3-Dehydroacyl-CoA. (3S)-3-Hydroxyacyl-CoA <=> trans-2,3-Dehydroacyl-CoA + H2O (R02685, EC 4.2.1.17). Catalysed by enoyl-CoA hydratase: ECHS1; enoyl-CoA hydratase / long-chain 3-hydroxyacyl-CoA dehydrogenase: HADHA.
4. trans-2,3-Dehydroacyl-CoA => Acyl-CoA. Acyl-CoA + NADP+ <=> trans-2,3-Dehydroacyl-CoA + NADPH + H+ (R07162, EC 1.3.1.38). Catalysed by mitochondrial enoyl-[acyl-carrier protein] reductase / trans-2-enoyl-CoA reductase: MECR.
5. From the substrate of step 1: Butanoyl-CoA + Acetyl-CoA <=> 3-Oxohexanoyl-CoA. Reaction R01177 (ACAT2, ACAT1, ACAA2, HADHB), as in step 24 of module M00087.
6. 3-Oxohexanoyl-CoA <=> (S)-Hydroxyhexanoyl-CoA. Reaction R04748 (HADH, EHHADH, HADHA), as in step 23 of module M00087.
7. (S)-Hydroxyhexanoyl-CoA <=> trans-Hex-2-enoyl-CoA. Reaction R04749 (ECHS1, EHHADH, HADHA), as in step 22 of module M00087.
8. trans-Hex-2-enoyl-CoA <=> Hexanoyl-CoA. trans-Hex-2-enoyl-CoA + NADPH + H+ <=> Hexanoyl-CoA + NADP+ (R06985, EC 1.3.1.38). Catalysed by mitochondrial enoyl-[acyl-carrier protein] reductase / trans-2-enoyl-CoA reductase: MECR.
9. Hexanoyl-CoA + Acetyl-CoA <=> 3-Oxooctanoyl-CoA. Reaction R04747 (ACAA2, HADHB), as in step 20 of module M00087.
10. 3-Oxooctanoyl-CoA <=> (S)-3-Hydroxyoctanoyl-CoA. Reaction R04745 (HADH, EHHADH, HADHA), as in step 19 of module M00087.
11. (S)-3-Hydroxyoctanoyl-CoA <=> trans-Oct-2-enoyl-CoA. Reaction R04746 (ECHS1, EHHADH, HADHA), as in step 18 of module M00087.
12. trans-Oct-2-enoyl-CoA <=> Octanoyl-CoA. Octanoyl-CoA + NADP+ <=> trans-Oct-2-enoyl-CoA + NADPH + H+ (R03776, EC 1.3.1.38). Catalysed by mitochondrial enoyl-[acyl-carrier protein] reductase / trans-2-enoyl-CoA reductase: MECR.
13. Octanoyl-CoA + Acetyl-CoA <=> 3-Oxodecanoyl-CoA. Reaction R03778 (ACAA2, HADHB), as in step 16 of module M00087.
14. 3-Oxodecanoyl-CoA <=> (S)-Hydroxydecanoyl-CoA. Reaction R04743 (HADH, EHHADH, HADHA), as in step 15 of module M00087.
15. (S)-Hydroxydecanoyl-CoA <=> trans-Dec-2-enoyl-CoA. Reaction R04744 (ECHS1, EHHADH, HADHA), as in step 14 of module M00087.
16. trans-Dec-2-enoyl-CoA <=> Decanoyl-CoA. Decanoyl-CoA + NADP+ <=> trans-Dec-2-enoyl-CoA + NADPH + H+ (R04753, EC 1.3.1.38). Catalysed by mitochondrial enoyl-[acyl-carrier protein] reductase / trans-2-enoyl-CoA reductase: MECR.
17. Decanoyl-CoA + Acetyl-CoA <=> 3-Oxododecanoyl-CoA. Reaction R04742 (ACAA2, HADHB), as in step 12 of module M00087.
18. 3-Oxododecanoyl-CoA <=> (S)-3-Hydroxydodecanoyl-CoA. Reaction R04741 (HADH, EHHADH, HADHA), as in step 11 of module M00087.
19. (S)-3-Hydroxydodecanoyl-CoA <=> 2-trans-Dodecenoyl-CoA. Reaction R04170 (ECHS1, EHHADH, HADHA), as in step 10 of module M00087.
20. 2-trans-Dodecenoyl-CoA <=> Lauroyl-CoA. Lauroyl-CoA + NADP+ <=> 2-trans-Dodecenoyl-CoA + NADPH + H+ (R03856, EC 1.3.1.38). Catalysed by mitochondrial enoyl-[acyl-carrier protein] reductase / trans-2-enoyl-CoA reductase: MECR.
21. Lauroyl-CoA + Acetyl-CoA <=> 3-Oxotetradecanoyl-CoA. Reaction R03858 (ACAA2, HADHB), as in step 8 of module M00087.
22. 3-Oxotetradecanoyl-CoA <=> (S)-3-Hydroxytetradecanoyl-CoA. Reaction R04739 (HADH, EHHADH, HADHA), as in step 7 of module M00087.
23. (S)-3-Hydroxytetradecanoyl-CoA <=> trans-Tetradec-2-enoyl-CoA. Reaction R04740 (ECHS1, EHHADH, HADHA), as in step 6 of module M00087.
24. trans-Tetradec-2-enoyl-CoA <=> Tetradecanoyl-CoA. Tetradecanoyl-CoA + NADP+ <=> trans-Tetradec-2-enoyl-CoA + NADPH + H+ (R03989, EC 1.3.1.38). Catalysed by mitochondrial enoyl-[acyl-carrier protein] reductase / trans-2-enoyl-CoA reductase: MECR.
25. Tetradecanoyl-CoA + Acetyl-CoA <=> 3-Oxopalmitoyl-CoA. Reaction R03991 (ACAA2, HADHB), as in step 4 of module M00087.
26. 3-Oxopalmitoyl-CoA <=> (S)-3-Hydroxyhexadecanoyl-CoA. Reaction R04737 (HADH, EHHADH, HADHA), as in step 3 of module M00087.
27. (S)-3-Hydroxyhexadecanoyl-CoA <=> trans-Hexadec-2-enoyl-CoA. Reaction R04738 (ECHS1, EHHADH, HADHA), as in step 2 of module M00087.
28. trans-Hexadec-2-enoyl-CoA <=> Palmitoyl-CoA. Palmitoyl-CoA + NADP+ <=> trans-Hexadec-2-enoyl-CoA + NADPH + H+ (R01278, EC 1.3.1.38). Catalysed by mitochondrial enoyl-[acyl-carrier protein] reductase / trans-2-enoyl-CoA reductase: MECR.

Glycolysis (Embden-Meyerhof pathway), glucose => pyruvate (module M00001, complete in this genome)
1. alpha-D-Glucose <=> alpha-D-Glucose 6-phosphate. ATP + alpha-D-Glucose <=> ADP + alpha-D-Glucose 6-phosphate (R01786, EC 2.7.1.1). Catalysed by hexokinase: HK1 (103918476), HKDC1 (103918477), HK3 (103918816), HK2 (103919658). Alternatively: alpha-D-Glucose + ADP <=> alpha-D-Glucose 6-phosphate + AMP (R09085, EC 2.7.1.147). Catalysed by ADP-dependent glucokinase: ADPGK (103913426).
2. alpha-D-Glucose 6-phosphate <=> D-Fructose 6-phosphate (R13199, EC 5.3.1.9). Catalysed by glucose-6-phosphate isomerase: GPI (103913772).
3. D-Fructose 6-phosphate <=> D-Fructose 1,6-bisphosphate. ATP + D-Fructose 6-phosphate <=> ADP + D-Fructose 1,6-bisphosphate (R00756, EC 2.7.1.11). Catalysed by 6-phosphofructokinase 1: PFKL (103915943), PFKP (103918268).
4. D-Fructose 1,6-bisphosphate <=> Glycerone phosphate + D-Glyceraldehyde 3-phosphate (R01068, EC 4.1.2.13). Catalysed by fructose-bisphosphate aldolase, class I: ALDOB (103915660).
5. Glycerone phosphate <=> D-Glyceraldehyde 3-phosphate. D-Glyceraldehyde 3-phosphate <=> Glycerone phosphate (R01015, EC 5.3.1.1). Catalysed by triosephosphate isomerase (TIM): TPI1 (103920930).
6. D-Glyceraldehyde 3-phosphate <=> 3-Phospho-D-glyceroyl phosphate. D-Glyceraldehyde 3-phosphate + Orthophosphate + NAD+ <=> 3-Phospho-D-glyceroyl phosphate + NADH + H+ (R01061, EC 1.2.1.12). Catalysed by glyceraldehyde 3-phosphate dehydrogenase (phosphorylating): GAPDH (103921100).
7. 3-Phospho-D-glyceroyl phosphate <=> 3-Phospho-D-glycerate. ATP + 3-Phospho-D-glycerate <=> ADP + 3-Phospho-D-glyceroyl phosphate (R01512, EC 2.7.2.3). Catalysed by phosphoglycerate kinase: PGK1 (103920167).
8. 3-Phospho-D-glycerate <=> 2-Phospho-D-glycerate. 2-Phospho-D-glycerate <=> 3-Phospho-D-glycerate (R01518, EC 5.4.2.11). Catalysed by 2,3-bisphosphoglycerate-dependent phosphoglycerate mutase: PGAM1 (103916326); bisphosphoglycerate/phosphoglycerate mutase: BPGM (103924352).
9. 2-Phospho-D-glycerate <=> Phosphoenolpyruvate. 2-Phospho-D-glycerate <=> Phosphoenolpyruvate + H2O (R00658, EC 4.2.1.11). Catalysed by enolase 1/2/3: ENO1 (103917961), ENO2 (103920921); enolase 4: ENO4 (103918660).
10. Phosphoenolpyruvate <=> Pyruvate. ATP + Pyruvate <=> ADP + Phosphoenolpyruvate (R00200, EC 2.7.1.40). Catalysed by pyruvate kinase: PKM (103913418).

GPI-anchor biosynthesis, core oligosaccharide (module M00065, complete in this genome)
1. 1-Phosphatidyl-D-myo-inositol <=> (GlcNAc)1 (Ino-P)1. UDP-N-acetyl-D-glucosamine + 1-Phosphatidyl-D-myo-inositol <=> UDP + G00143 (R05916, EC 2.4.1.198). Catalysed by phosphatidylinositol N-acetylglucosaminyltransferase subunit A: PIGA (103918225); phosphatidylinositol N-acetylglucosaminyltransferase subunit H: PIGH (103914363); phosphatidylinositol N-acetylglucosaminyltransferase subunit C: PIGC (103914007); phosphatidylinositol N-acetylglucosaminyltransferase subunit Q: PIGQ (103919740); phosphatidylinositol N-acetylglucosaminyltransferase subunit P: PIGP (103920279); dolichol phosphate-mannose biosynthesis regulatory protein: DPM2 (103913045); phosphatidylinositol N-acetylglucosaminyltransferase subunit Y: PIGY (103921754).
2. (GlcNAc)1 (Ino-P)1 <=> (GlcN)1 (Ino-P)1. G00143 + H2O <=> G00144 + Acetate (R05917, EC 3.5.1.89). Catalysed by N-acetylglucosaminylphosphatidylinositol deacetylase: PIGL (103920812).
3. (GlcN)1 (Ino-P)1 <=> (GlcN)1 (Ino(acyl)-P)1. G00144 + Palmitoyl-CoA <=> G00145 + CoA (R05918, EC 2.3.-.-). Catalysed by glucosaminylphosphatidylinositol acyltransferase: PIGW (103917001).
4. (GlcN)1 (Ino(acyl)-P)1 <=> (GlcN)1 (Ino(acyl)-P)1 (Man)1. Dolichyl phosphate D-mannose + G00145 <=> Dolichyl phosphate + G00146 (R05919, EC 2.4.1.-). Catalysed by GPI mannosyltransferase 1 subunit M: PIGM (103921268); GPI mannosyltransferase 1 subunit X: PIGX (103915958).
5. (GlcN)1 (Ino(acyl)-P)1 (Man)1 <=> (GlcN)1 (Ino(acyl)-P)1 (Man)2. G00146 + Dolichyl phosphate D-mannose <=> G13128 + Dolichyl phosphate (R12350, EC 2.4.1.-). Catalysed by GPI mannosyltransferase 2: PIGV (103925866).
6. (GlcN)1 (Ino(acyl)-P)1 (Man)2 <=> (GlcN)1 (Ino(acyl)-P)1 (Man)2 (EtN)1 (P)1. G13128 + Phosphatidylethanolamine <=> G00148 + 1,2-Diacyl-sn-glycerol (R12351, EC 2.7.-.-). Catalysed by GPI ethanolamine phosphate transferase 1: PIGN (103919221).
7. (GlcN)1 (Ino(acyl)-P)1 (Man)2 (EtN)1 (P)1 <=> (GlcN)1 (Ino(acyl)-P)1 (Man)3 (EtN)1 (P)1. Dolichyl phosphate D-mannose + G00148 <=> Dolichyl phosphate + G00149 (R05922, EC 2.4.1.-). Catalysed by GPI mannosyltransferase 3: PIGB (103916433).
8. (GlcN)1 (Ino(acyl)-P)1 (Man)3 (EtN)1 (P)1 <=> (GlcN)1 (Ino(acyl)-P)1 (Man)3 (EtN)2 (P)2. Phosphatidylethanolamine + G00149 <=> 1,2-Diacyl-sn-glycerol + G13044 (R08107, EC 2.7.-.-). Catalysed by GPI ethanolamine phosphate transferase 2/3 subunit F: PIGF (103914302); GPI ethanolamine phosphate transferase 3 subunit O: 103922313.
9. (GlcN)1 (Ino(acyl)-P)1 (Man)3 (EtN)2 (P)2 <=> (GlcN)1 (Ino(acyl)-P)1 (Man)3 (EtN)3 (P)3. Phosphatidylethanolamine + G13044 <=> 1,2-Diacyl-sn-glycerol + G13152 (R12702, EC 2.7.-.-). Catalysed by GPI ethanolamine phosphate transferase 2/3 subunit F: PIGF; ethanolamine phosphate transferase 2 subunit G: PIGG (103923233).

Gluconeogenesis, oxaloacetate => fructose-6P (module M00003, complete in this genome)
1. Oxaloacetate <=> Phosphoenolpyruvate. GTP + Oxaloacetate <=> GDP + Phosphoenolpyruvate + CO2 (R00431, EC 4.1.1.32). Catalysed by phosphoenolpyruvate carboxykinase (GTP): PCK1 (103919289). Alternatively: ITP + Oxaloacetate <=> IDP + Phosphoenolpyruvate + CO2 (R00726, EC 4.1.1.32). Catalysed by phosphoenolpyruvate carboxykinase (GTP): PCK1.
2. Phosphoenolpyruvate <=> 2-Phospho-D-glycerate. Reaction R00658 (ENO1, ENO2, ENO4), as in step 9 of module M00001.
3. 2-Phospho-D-glycerate <=> 3-Phospho-D-glycerate. Reaction R01518 (PGAM1, BPGM), as in step 8 of module M00001.
4. 3-Phospho-D-glycerate <=> 3-Phospho-D-glyceroyl phosphate. Reaction R01512 (PGK1), as in step 7 of module M00001.
5. 3-Phospho-D-glyceroyl phosphate <=> D-Glyceraldehyde 3-phosphate. Reaction R01061 (GAPDH), as in step 6 of module M00001.
6. D-Glyceraldehyde 3-phosphate <=> Glycerone phosphate. Reaction R01015 (TPI1), as in step 5 of module M00001.
7. Glycerone phosphate + D-Glyceraldehyde 3-phosphate <=> D-Fructose 1,6-bisphosphate. Reaction R01068 (ALDOB), as in step 4 of module M00001.
8. D-Fructose 1,6-bisphosphate <=> D-Fructose 6-phosphate. D-Fructose 1,6-bisphosphate + H2O <=> D-Fructose 6-phosphate + Orthophosphate (R00762, EC 3.1.3.11). Catalysed by fructose-1,6-bisphosphatase I: 103920404, 103920452.

N-glycan biosynthesis, complex type (module M00075, complete in this genome)
1. (GlcNAc)3 (Man)5 (Asn)1 <=> (GlcNAc)3 (Man)3 (Asn)1. G00013 + 2 H2O <=> G00014 + 2 alpha-D-Mannose (R05984, EC 3.2.1.114). Catalysed by alpha-mannosidase II: MAN2A2 (103914784), MAN2A1 (103920875).
2. (GlcNAc)3 (Man)3 (Asn)1 <=> (GlcNAc)4 (Man)3 (Asn)1. UDP-N-acetyl-D-glucosamine + G00014 <=> UDP + G00015 (R05985, EC 2.4.1.143). Catalysed by alpha-1,6-mannosyl-glycoprotein beta-1,2-N-acetylglucosaminyltransferase: MGAT2 (103914914).
3. (GlcNAc)4 (Man)3 (Asn)1 <=> (GlcNAc)5 (Man)3 (Asn)1. UDP-N-acetyl-D-glucosamine + G00015 <=> UDP + G00019 (R05986, EC 2.4.1.144). Catalysed by beta-1,4-mannosyl-glycoprotein beta-1,4-N-acetylglucosaminyltransferase: MGAT3 (103914968).
